A KEGG organism pathway
Organism: Candidatus Haliotispira prima (Prokaryotes > Bacteria > Spirochaetota > Haliotispira)
Derived from the reference map by orthology, which does not show that the pathway is active here.
Only part of this genome's gene assignments is listed here.

[Reaction sequence 1 (genes listed for only part of it)]
Step 1: 5-Phospho-alpha-D-ribose 1-diphosphate => 1-(5-Phospho-D-ribosyl)-ATP. 1-(5-Phospho-D-ribosyl)-ATP + Diphosphate <=> ATP + 5-Phospho-alpha-D-ribose 1-diphosphate (R01071, EC 2.4.2.17). Catalysed by ATP phosphoribosyltransferase: hisG (P0082_07185).
Step 2: 1-(5-Phospho-D-ribosyl)-ATP => Phosphoribosyl-AMP. 1-(5-Phospho-D-ribosyl)-ATP + H2O <=> Phosphoribosyl-AMP + Diphosphate (R04035, EC 3.6.1.31). Catalysed by phosphoribosyl-AMP cyclohydrolase / phosphoribosyl-ATP pyrophosphohydrolase: hisIE (P0082_02905).
Step 3: Phosphoribosyl-AMP => 5-(5-Phospho-D-ribosylaminoformimino)-1-(5-phosphoribosyl)-imidazole-4-carboxamide. Phosphoribosyl-AMP + H2O <=> 5-(5-Phospho-D-ribosylaminoformimino)-1-(5-phosphoribosyl)-imidazole-4-carboxamide (R04037, EC 3.5.4.19). Catalysed by phosphoribosyl-AMP cyclohydrolase / phosphoribosyl-ATP pyrophosphohydrolase: hisIE.
Step 4: 5-(5-Phospho-D-ribosylaminoformimino)-1-(5-phosphoribosyl)-imidazole-4-carboxamide <=> N-(5'-Phospho-D-1'-ribulosylformimino)-5-amino-1-(5''-phospho-D-ribosyl)-4-imidazolecarboxamide (R04640, EC 5.3.1.16). Catalysed by phosphoribosylformimino-5-aminoimidazole carboxamide ribotide isomerase: hisA (P0082_02915).
Step 5: N-(5'-Phospho-D-1'-ribulosylformimino)-5-amino-1-(5''-phospho-D-ribosyl)-4-imidazolecarboxamide => D-erythro-1-(Imidazol-4-yl)glycerol 3-phosphate. N-(5'-Phospho-D-1'-ribulosylformimino)-5-amino-1-(5''-phospho-D-ribosyl)-4-imidazolecarboxamide + L-Glutamine <=> D-erythro-1-(Imidazol-4-yl)glycerol 3-phosphate + 1-(5'-Phosphoribosyl)-5-amino-4-imidazolecarboxamide + L-Glutamate (R04558, EC 4.3.2.10). Catalysed by imidazole glycerol-phosphate synthase subunit HisF: hisF (P0082_02910); imidazole glycerol-phosphate synthase subunit HisH: hisH (P0082_02920).
Step 6: D-erythro-1-(Imidazol-4-yl)glycerol 3-phosphate => 3-(Imidazol-4-yl)-2-oxopropyl phosphate. D-erythro-1-(Imidazol-4-yl)glycerol 3-phosphate <=> 3-(Imidazol-4-yl)-2-oxopropyl phosphate + H2O (R03457, EC 4.2.1.19). Catalysed by imidazoleglycerol-phosphate dehydratase / histidinol-phosphatase: hisB (P0082_07175).
Step 7: 3-(Imidazol-4-yl)-2-oxopropyl phosphate => L-Histidinol phosphate. Reaction R03243.
Step 8: L-Histidinol phosphate => L-Histidinol. L-Histidinol phosphate + H2O <=> L-Histidinol + Orthophosphate (R03013, EC 3.1.3.15). Catalysed by imidazoleglycerol-phosphate dehydratase / histidinol-phosphatase: hisB.
Step 9: L-Histidinol => L-Histidinal. L-Histidinol + NAD+ <=> L-Histidinal + NADH + H+ (R03012, EC 1.1.1.23). Catalysed by histidinol dehydrogenase: hisD (P0082_07180).
Step 10: L-Histidinal => L-Histidine. L-Histidinal + H2O + NAD+ <=> L-Histidine + NADH + H+ (R01163, EC 1.1.1.23). Catalysed by histidinol dehydrogenase: hisD.

[Reaction sequence 2 (genes listed for only part of it)]
Step 1: Glycerone phosphate <=> D-Glyceraldehyde 3-phosphate. D-Glyceraldehyde 3-phosphate <=> Glycerone phosphate (R01015, EC 5.3.1.1). Catalysed by triosephosphate isomerase (TIM): tpiA (P0082_08010).
Step 2: D-Glyceraldehyde 3-phosphate <=> 3-Phospho-D-glyceroyl phosphate. D-Glyceraldehyde 3-phosphate + Orthophosphate + NAD+ <=> 3-Phospho-D-glyceroyl phosphate + NADH + H+ (R01061, EC 1.2.1.12). Catalysed by glyceraldehyde 3-phosphate dehydrogenase (phosphorylating): gap (P0082_00210).
Step 3: 3-Phospho-D-glyceroyl phosphate <=> 3-Phospho-D-glycerate. Reaction R01512.
Step 4: 3-Phospho-D-glycerate <=> 2-Phospho-D-glycerate. 2-Phospho-D-glycerate <=> 3-Phospho-D-glycerate (R01518, EC 5.4.2.12). Catalysed by 2,3-bisphosphoglycerate-independent phosphoglycerate mutase: gpmI (P0082_06615).
Step 5: 2-Phospho-D-glycerate <=> Phosphoenolpyruvate. 2-Phospho-D-glycerate <=> Phosphoenolpyruvate + H2O (R00658, EC 4.2.1.11). Catalysed by enolase 1/2/3: eno (P0082_07280).
Step 6: Phosphoenolpyruvate => Pyruvate. ATP + Pyruvate <=> ADP + Phosphoenolpyruvate (R00200, EC 2.7.1.40). Catalysed by pyruvate kinase: pyk (P0082_03415), pyk (P0082_05735).

[Reaction sequence 3 (genes listed for only part of it)]
Step 1: L-Aspartate => 4-Phospho-L-aspartate. Reaction R00480.
Step 2: 4-Phospho-L-aspartate => L-Aspartate 4-semialdehyde. Reaction R02291.
Step 3: L-Aspartate 4-semialdehyde => (2S,4S)-4-Hydroxy-2,3,4,5-tetrahydrodipicolinate. L-Aspartate 4-semialdehyde + Pyruvate <=> (2S,4S)-4-Hydroxy-2,3,4,5-tetrahydrodipicolinate + H2O (R10147, EC 4.3.3.7). Catalysed by 4-hydroxy-tetrahydrodipicolinate synthase: dapA (P0082_08765).
Step 4: (2S,4S)-4-Hydroxy-2,3,4,5-tetrahydrodipicolinate => 2,3,4,5-Tetrahydrodipicolinate. Reaction R04198 or R04199.
Step 5: 2,3,4,5-Tetrahydrodipicolinate => LL-2,6-Diaminoheptanedioate. LL-2,6-Diaminoheptanedioate + 2-Oxoglutarate <=> 2,3,4,5-Tetrahydrodipicolinate + L-Glutamate + H2O (R07613, EC 2.6.1.83). Catalysed by LL-diaminopimelate aminotransferase: P0082_01305.
Step 6: LL-2,6-Diaminoheptanedioate <=> meso-2,6-Diaminoheptanedioate (R02735, EC 5.1.1.7). Catalysed by diaminopimelate epimerase: dapF (P0082_01290).
Step 7: meso-2,6-Diaminoheptanedioate => L-Lysine. meso-2,6-Diaminoheptanedioate <=> L-Lysine + CO2 (R00451, EC 4.1.1.20). Catalysed by diaminopimelate decarboxylase: lysA (P0082_01930).

[Reaction sequence 4 (genes listed for only part of it)]
Step 1: L-Glutamate => N-Acetyl-L-glutamate. Acetyl-CoA + L-Glutamate <=> CoA + N-Acetyl-L-glutamate (R00259, EC 2.3.1.1). Catalysed by glutamate N-acetyltransferase / amino-acid N-acetyltransferase: argJ (P0082_03230), argJ (P0082_03545).
Step 2: N-Acetyl-L-glutamate => N-Acetyl-L-glutamate 5-phosphate. ATP + N-Acetyl-L-glutamate <=> ADP + N-Acetyl-L-glutamate 5-phosphate (R02649, EC 2.7.2.8). Catalysed by acetylglutamate kinase: argB (P0082_09120).
Step 3: N-Acetyl-L-glutamate 5-phosphate => N-Acetyl-L-glutamate 5-semialdehyde. N-Acetyl-L-glutamate 5-semialdehyde + Orthophosphate + NADP+ <=> N-Acetyl-L-glutamate 5-phosphate + NADPH + H+ (R03443, EC 1.2.1.38). Catalysed by N-acetyl-gamma-glutamyl-phosphate reductase: argC (P0082_07630).
Step 4: N-Acetyl-L-glutamate 5-semialdehyde => N-Acetylornithine. Reaction R02283.
Step 5: N-Acetylornithine => L-Ornithine. N-Acetylornithine + L-Glutamate <=> L-Ornithine + N-Acetyl-L-glutamate (R02282, EC 2.3.1.35). Catalysed by glutamate N-acetyltransferase / amino-acid N-acetyltransferase: argJ.

[Reaction sequence 5 (genes listed for only part of it)]
Step 1: Pyruvate => (R)-2-Methylmalate. Reaction R07399.
Step 2: (R)-2-Methylmalate => 2-Methylmaleate. (R)-2-Methylmalate <=> 2-Methylmaleate + H2O (R03896, EC 4.2.1.35). Catalysed by 3-isopropylmalate/(R)-2-methylmalate dehydratase large subunit: leuC (P0082_00495); 3-isopropylmalate/(R)-2-methylmalate dehydratase small subunit: leuD (P0082_00475).
Step 3: 2-Methylmaleate => D-erythro-3-Methylmalate. 2-Methylmaleate + H2O <=> D-erythro-3-Methylmalate (R03898, EC 4.2.1.35). Catalysed by 3-isopropylmalate/(R)-2-methylmalate dehydratase large subunit: leuC; 3-isopropylmalate/(R)-2-methylmalate dehydratase small subunit: leuD.
Step 4: D-erythro-3-Methylmalate => 2-Oxobutanoate. 2-Oxobutanoate + CO2 + NADH + H+ <=> D-erythro-3-Methylmalate + NAD+ (R00994, EC 1.1.1.85). Catalysed by 3-isopropylmalate dehydrogenase: leuB (P0082_10400).

[Reaction sequence 6 (genes listed for only part of it)]
Step 1: 3-Phospho-D-glycerate <=> 3-Phosphonooxypyruvate. Reaction R01513.
Step 2: 3-Phosphonooxypyruvate <=> O-Phospho-L-serine. O-Phospho-L-serine + 2-Oxoglutarate <=> 3-Phosphonooxypyruvate + L-Glutamate (R04173, EC 2.6.1.52). Catalysed by phosphoserine aminotransferase: serC (P0082_10970).
Step 3: O-Phospho-L-serine => L-Serine. O-Phospho-L-serine + H2O <=> L-Serine + Orthophosphate (R00582, EC 3.1.3.3). Catalysed by phosphoserine / homoserine phosphotransferase: thrH (P0082_05400).

[Reaction sequence 7 (genes listed for only part of it)]
Step 1: Carbamoyl phosphate + L-Ornithine => L-Citrulline. Carbamoyl phosphate + L-Ornithine <=> Orthophosphate + L-Citrulline (R01398, EC 2.1.3.3). Catalysed by ornithine carbamoyltransferase: argF (P0082_01260).
Step 2: L-Citrulline + L-Aspartate => N-(L-Arginino)succinate. Reaction R01954.
Step 3: N-(L-Arginino)succinate => L-Arginine + Fumarate. N-(L-Arginino)succinate <=> Fumarate + L-Arginine (R01086, EC 4.3.2.1). Catalysed by argininosuccinate lyase: argH (P0082_01250).

[Further reactions]
- Pyruvate => (S)-2-Acetolactate. (S)-2-Acetolactate + CO2 <=> 2 Pyruvate (R00226, EC 2.2.1.6). Catalysed by acetolactate synthase I/III small subunit: ilvN (P0082_02070).
- (R)-2,3-Dihydroxy-3-methylbutanoate => 3-Methyl-2-oxobutanoic acid. (R)-2,3-Dihydroxy-3-methylbutanoate <=> 3-Methyl-2-oxobutanoic acid + H2O (R04441, EC 4.2.1.9). Catalysed by dihydroxy-acid dehydratase: ilvD (P0082_04120).
- 2-Oxobutanoate => (S)-2-Aceto-2-hydroxybutanoate. Pyruvate + 2-Oxobutanoate <=> (S)-2-Aceto-2-hydroxybutanoate + CO2 (R08648, EC 2.2.1.6). Catalysed by acetolactate synthase I/III small subunit: ilvN.
- (R)-2,3-Dihydroxy-3-methylpentanoate => (S)-3-Methyl-2-oxopentanoic acid. (R)-2,3-Dihydroxy-3-methylpentanoate <=> (S)-3-Methyl-2-oxopentanoic acid + H2O (R05070, EC 4.2.1.9). Catalysed by dihydroxy-acid dehydratase: ilvD.
- L-Homoserine => O-Succinyl-L-homoserine. Succinyl-CoA + L-Homoserine <=> CoA + O-Succinyl-L-homoserine (R01777, EC 2.3.1.46). Catalysed by homoserine O-succinyltransferase/O-acetyltransferase: metA (P0082_05925).
- L-Homoserine => O-Phospho-L-homoserine. ATP + L-Homoserine <=> ADP + O-Phospho-L-homoserine (R01771, EC 2.7.1.39). Catalysed by phosphoserine / homoserine phosphotransferase: thrH.
- L-Homocysteine => L-Methionine. 5-Methyltetrahydropteroyltri-L-glutamate + L-Homocysteine <=> Tetrahydropteroyltri-L-glutamate + L-Methionine (R04405, EC 2.1.1.14). Catalysed by 5-methyltetrahydropteroyltriglutamate--homocysteine methyltransferase: metE (P0082_03555).
- Shikimate 3-phosphate => 5-O-(1-Carboxyvinyl)-3-phosphoshikimate. Phosphoenolpyruvate + Shikimate 3-phosphate <=> Orthophosphate + 5-O-(1-Carboxyvinyl)-3-phosphoshikimate (R03460, EC 2.5.1.19). Catalysed by 3-phosphoshikimate 1-carboxyvinyltransferase: aroA (P0082_03705).
- 5-O-(1-Carboxyvinyl)-3-phosphoshikimate => Chorismate. 5-O-(1-Carboxyvinyl)-3-phosphoshikimate <=> Chorismate + Orthophosphate (R01714, EC 4.2.3.5). Catalysed by chorismate synthase: aroC (P0082_05660).
- L-Methionine => S-Adenosyl-L-methionine. Orthophosphate + Diphosphate + S-Adenosyl-L-methionine <=> ATP + L-Methionine + H2O (R00177, EC 2.5.1.6). Catalysed by S-adenosylmethionine synthetase: metK (P0082_02000).
- S-Adenosyl-L-homocysteine => S-Ribosyl-L-homocysteine. S-Adenosyl-L-homocysteine + H2O <=> S-Ribosyl-L-homocysteine + Adenine (R00194, EC 3.2.2.9). Catalysed by adenosylhomocysteine nucleosidase: P0082_03595.
- Anthranilate => N-(5-Phospho-D-ribosyl)anthranilate. N-(5-Phospho-D-ribosyl)anthranilate + Diphosphate <=> Anthranilate + 5-Phospho-alpha-D-ribose 1-diphosphate (R01073, EC 2.4.2.18). Catalysed by anthranilate phosphoribosyltransferase: trpD (P0082_02665).
- Indoleglycerol phosphate => L-Tryptophan. L-Serine + Indoleglycerol phosphate <=> L-Tryptophan + D-Glyceraldehyde 3-phosphate + H2O (R02722, EC 4.2.1.20). Catalysed by tryptophan synthase alpha chain: trpA (P0082_03735).
- D-Erythrose 4-phosphate + D-Fructose 6-phosphate <=> Sedoheptulose 7-phosphate + D-Glyceraldehyde 3-phosphate. Sedoheptulose 7-phosphate + D-Glyceraldehyde 3-phosphate <=> D-Erythrose 4-phosphate + D-Fructose 6-phosphate (R08575, EC 2.2.1.2). Catalysed by transaldolase: tal (P0082_09570).
- D-Xylulose 5-phosphate <=> D-Ribulose 5-phosphate. D-Ribulose 5-phosphate <=> D-Xylulose 5-phosphate (R01529, EC 5.1.3.1). Catalysed by ribulose-phosphate 3-epimerase: rpe (P0082_06890).
- O-Phospho-L-homoserine => L-Threonine. O-Phospho-L-homoserine + H2O <=> L-Threonine + Orthophosphate (R01466, EC 4.2.3.1). Catalysed by threonine synthase: thrC (P0082_10410).
- D-Fructose 1,6-bisphosphate <=> D-Glyceraldehyde 3-phosphate. D-Fructose 1,6-bisphosphate <=> Glycerone phosphate + D-Glyceraldehyde 3-phosphate (R01068, EC 4.1.2.13). Catalysed by fructose-bisphosphate aldolase, class II: fbaA (P0082_05990).
- L-Glutamate => L-Glutamyl 5-phosphate. ATP + L-Glutamate <=> ADP + L-Glutamyl 5-phosphate (R00239, EC 2.7.2.11). Catalysed by glutamate 5-kinase: proB (P0082_08285).
- Oxaloacetate + Acetyl-CoA => Citrate. Citrate + CoA <=> Acetyl-CoA + H2O + Oxaloacetate (R00351, EC 2.3.3.3). Catalysed by citrate (Re)-synthase: P0082_11065.
- O-Acetyl-L-serine + Hydrogen sulfide => L-Cysteine. O-Acetyl-L-serine + Hydrogen sulfide <=> L-Cysteine + Acetate (R00897, EC 2.5.1.47). Catalysed by cysteine synthase: cysK (P0082_06150).
- D-Ribose 5-phosphate => 5-Phospho-alpha-D-ribose 1-diphosphate. ATP + D-Ribose 5-phosphate <=> AMP + 5-Phospho-alpha-D-ribose 1-diphosphate (R01049, EC 2.7.6.1). Catalysed by ribose-phosphate pyrophosphokinase: prs (P0082_08350).
- alpha-Isopropylmalate => (2R,3S)-3-Isopropylmalate. (2R,3S)-3-Isopropylmalate <=> alpha-Isopropylmalate (R10170, EC 4.2.1.33). Catalysed by 3-isopropylmalate/(R)-2-methylmalate dehydratase large subunit: leuC; 3-isopropylmalate/(R)-2-methylmalate dehydratase small subunit: leuD.
- (2R,3S)-3-Isopropylmalate => 4-Methyl-2-oxopentanoate. (2R,3S)-3-Isopropylmalate + NAD+ <=> 4-Methyl-2-oxopentanoate + CO2 + NADH + H+ (R10052, EC 1.1.1.85). Catalysed by 3-isopropylmalate dehydrogenase: leuB.
- L-Aspartate => L-Asparagine. ATP + L-Aspartate + L-Glutamine + H2O <=> AMP + Diphosphate + L-Asparagine + L-Glutamate (R00578, EC 6.3.5.4). Catalysed by asparagine synthase (glutamine-hydrolysing): P0082_07870.
- Glycine <=> L-Serine. 5,10-Methylenetetrahydrofolate + Glycine + H2O <=> Tetrahydrofolate + L-Serine (R00945, EC 2.1.2.1). Catalysed by glycine hydroxymethyltransferase: P0082_01155.
- 2-Oxoglutarate <=> L-Glutamate. L-Alanine + 2-Oxoglutarate <=> Pyruvate + L-Glutamate (R00258, EC 2.6.1.2). Catalysed by alanine-synthesizing transaminase: P0082_02785.
- O-Phospho-L-serine => L-Cysteine. O-Phospho-L-serine + Hydrogen sulfide <=> L-Cysteine + Orthophosphate (R07274, EC 2.5.1.47). Catalysed by cysteine synthase: cysK.
- L-Histidinol => L-Histidine. L-Histidinol + 2 NAD+ + H2O <=> L-Histidine + 2 NADH + 2 H+ (R01158, EC 1.1.1.23). Catalysed by histidinol dehydrogenase: hisD.

Name of this pathway: Biosynthesis of amino acids - Candidatus Haliotispira prima
KEGG pathway hpri01230
Class: Pathway map

[Modules complete in this genome]
- Lysine biosynthesis, DAP aminotransferase pathway, aspartate => lysine (M00527)
- Valine/isoleucine biosynthesis, pyruvate => valine / 2-oxobutanoate => isoleucine (M00019)
- Cysteine biosynthesis, serine => cysteine (M00021)
- Histidine biosynthesis, PRPP => histidine (M00026)
- Ornithine biosynthesis, glutamate => ornithine (M00028)
- Citrate cycle, first carbon oxidation, oxaloacetate => 2-oxoglutarate (M00010)
- Glycolysis, core module involving three-carbon compounds (M00002)
- PRPP biosynthesis, ribose-5P => PRPP (M00005)
- Pentose phosphate pathway, non-oxidative phase, fructose-6P => ribose-5P (M00007)
- Proline biosynthesis, glutamate => proline (M00015)
- Leucine biosynthesis, 2-oxoisovalerate => 2-oxoisocaproate (M00432)
